One subsystem of Genome-scale metabolic model for hepatocytes, iHepatocytes2322 (SysBioChalmers/EnzymeConstrained_humanModels), a genome-scale metabolic model of Homo sapiens: 22 reactions.

- 1827 ATP_C10H16N5O13P3 + 13 glycyl-tRNA(gly)_C12H20NO11PR2(C5H8O6PR)n + 2436 H2O_H2O + 63 L-alanyl-tRNA(ala)_C13H22NO11PR2(C5H8O6PR)n + 27 L-arginyl-tRNA(arg)_C21H33N9O11PR(C5H8O6PR)n + 17 L-asparaginyl-tRNA(asn)_C14H23N2O12PR2(C5H8O6PR)n + 36 L-aspartyl-tRNA(asp)_C14H22NO13PR2(C5H8O6PR)n + 35 L-cysteinyl-tRNA(cys)_C18H26N6O11PSR(C5H8O6PR)n + 20 L-glutaminyl-tRNA(gln)_C20H29N7O12PR(C5H8O6PR)n + 62 L-glutamyl-tRNA(glu)_C20H28N6O13PR(C5H8O6PR)n + 16 L-histidyl-tRNA(his)_C16H24N3O11PR2(C5H8O6PR)n + 9 L-isoleucyl-tRNA(ile)_C21H32N6O11PR(C5H8O6PR)n + 64 L-leucyl-tRNA(leu)_C21H32N6O11PR(C5H8O6PR)n + 60 L-lysyl-tRNA(lys)_C16H29N2O11PR2(C5H8O6PR)n + 7 L-methionyl-tRNA(met)_C20H30N6O11PSR(C5H8O6PR)n + 35 L-phenylalanyl-tRNA(phe)_C19H26NO11PR2(C5H8O6PR)n + 24 L-prolyl-tRNA(pro)_C15H24NO11PR2(C5H8O6PR)n + 28 L-seryl-tRNA(ser)_C13H22NO12PR2(C5H8O6PR)n + 29 L-threonyl-tRNA(thr)_C14H24NO12PR2(C5H8O6PR)n + 2 L-tryptophanyl-tRNA(trp)_C26H31N7O11PR(C5H8O6PR)n + 19 L-tyrosyl-tRNA(tyr)_C24H30N6O12PR(C5H8O6PR)n + 43 L-valyl-tRNA(val)_C20H30N6O11PR(C5H8O6PR)n → 1827 ADP_C10H15N5O10P2 + albumin + 1827 Pi_H3PO4 + 63 tRNA(ala) + 27 tRNA(arg) + 17 tRNA(asn) + 36 tRNA(asp) + 35 tRNA(cys) + 20 tRNA(gln) + 62 tRNA(glu) + 13 tRNA(gly) + 16 tRNA(his) + 9 tRNA(ile) + 64 tRNA(leu) + 60 tRNA(lys) + 7 tRNA(met) + 35 tRNA(phe) + 24 tRNA(pro) + 28 tRNA(ser) + 29 tRNA(thr) + 2 tRNA(trp) + 19 tRNA(tyr) + 43 tRNA(val) in the cytosol. HMR_5151, no gene assigned.
- 1269 ATP_C10H16N5O13P3 + 16 glycyl-tRNA(gly)_C12H20NO11PR2(C5H8O6PR)n + 1692 H2O_H2O + 34 L-alanyl-tRNA(ala)_C13H22NO11PR2(C5H8O6PR)n + 16 L-arginyl-tRNA(arg)_C21H33N9O11PR(C5H8O6PR)n + 19 L-asparaginyl-tRNA(asn)_C14H23N2O12PR2(C5H8O6PR)n + 25 L-aspartyl-tRNA(asp)_C14H22NO13PR2(C5H8O6PR)n + 3 L-cysteinyl-tRNA(cys)_C18H26N6O11PSR(C5H8O6PR)n + 17 L-glutaminyl-tRNA(gln)_C20H29N7O12PR(C5H8O6PR)n + 29 L-glutamyl-tRNA(glu)_C20H28N6O13PR(C5H8O6PR)n + 9 L-histidyl-tRNA(his)_C16H24N3O11PR2(C5H8O6PR)n + 20 L-isoleucyl-tRNA(ile)_C21H32N6O11PR(C5H8O6PR)n + 59 L-leucyl-tRNA(leu)_C21H32N6O11PR(C5H8O6PR)n + 26 L-lysyl-tRNA(lys)_C16H29N2O11PR2(C5H8O6PR)n + 14 L-methionyl-tRNA(met)_C20H30N6O11PSR(C5H8O6PR)n + 25 L-phenylalanyl-tRNA(phe)_C19H26NO11PR2(C5H8O6PR)n + 16 L-prolyl-tRNA(pro)_C15H24NO11PR2(C5H8O6PR)n + 30 L-seryl-tRNA(ser)_C13H22NO12PR2(C5H8O6PR)n + 29 L-threonyl-tRNA(thr)_C14H24NO12PR2(C5H8O6PR)n + 3 L-tryptophanyl-tRNA(trp)_C26H31N7O11PR(C5H8O6PR)n + 9 L-tyrosyl-tRNA(tyr)_C24H30N6O12PR(C5H8O6PR)n + 24 L-valyl-tRNA(val)_C20H30N6O11PR(C5H8O6PR)n → 1269 ADP_C10H15N5O10P2 + antichymotrypsin + 1269 Pi_H3PO4 + 34 tRNA(ala) + 16 tRNA(arg) + 19 tRNA(asn) + 25 tRNA(asp) + 3 tRNA(cys) + 17 tRNA(gln) + 29 tRNA(glu) + 16 tRNA(gly) + 9 tRNA(his) + 20 tRNA(ile) + 59 tRNA(leu) + 26 tRNA(lys) + 14 tRNA(met) + 25 tRNA(phe) + 16 tRNA(pro) + 30 tRNA(ser) + 29 tRNA(thr) + 3 tRNA(trp) + 9 tRNA(tyr) + 24 tRNA(val) in the cytosol. HMR_5152, no gene assigned.
- 1254 ATP_C10H16N5O13P3 + 24 glycyl-tRNA(gly)_C12H20NO11PR2(C5H8O6PR)n + 1672 H2O_H2O + 26 L-alanyl-tRNA(ala)_C13H22NO11PR2(C5H8O6PR)n + 7 L-arginyl-tRNA(arg)_C21H33N9O11PR(C5H8O6PR)n + 19 L-asparaginyl-tRNA(asn)_C14H23N2O12PR2(C5H8O6PR)n + 24 L-aspartyl-tRNA(asp)_C14H22NO13PR2(C5H8O6PR)n + 3 L-cysteinyl-tRNA(cys)_C18H26N6O11PSR(C5H8O6PR)n + 18 L-glutaminyl-tRNA(gln)_C20H29N7O12PR(C5H8O6PR)n + 32 L-glutamyl-tRNA(glu)_C20H28N6O13PR(C5H8O6PR)n + 13 L-histidyl-tRNA(his)_C16H24N3O11PR2(C5H8O6PR)n + 20 L-isoleucyl-tRNA(ile)_C21H32N6O11PR(C5H8O6PR)n + 51 L-leucyl-tRNA(leu)_C21H32N6O11PR(C5H8O6PR)n + 34 L-lysyl-tRNA(lys)_C16H29N2O11PR2(C5H8O6PR)n + 10 L-methionyl-tRNA(met)_C20H30N6O11PSR(C5H8O6PR)n + 27 L-phenylalanyl-tRNA(phe)_C19H26NO11PR2(C5H8O6PR)n + 19 L-prolyl-tRNA(pro)_C15H24NO11PR2(C5H8O6PR)n + 25 L-seryl-tRNA(ser)_C13H22NO12PR2(C5H8O6PR)n + 30 L-threonyl-tRNA(thr)_C14H24NO12PR2(C5H8O6PR)n + 3 L-tryptophanyl-tRNA(trp)_C26H31N7O11PR(C5H8O6PR)n + 6 L-tyrosyl-tRNA(tyr)_C24H30N6O12PR(C5H8O6PR)n + 27 L-valyl-tRNA(val)_C20H30N6O11PR(C5H8O6PR)n → 1254 ADP_C10H15N5O10P2 + antitrypsin + 1254 Pi_H3PO4 + 26 tRNA(ala) + 7 tRNA(arg) + 19 tRNA(asn) + 24 tRNA(asp) + 3 tRNA(cys) + 18 tRNA(gln) + 32 tRNA(glu) + 24 tRNA(gly) + 13 tRNA(his) + 20 tRNA(ile) + 51 tRNA(leu) + 34 tRNA(lys) + 10 tRNA(met) + 27 tRNA(phe) + 19 tRNA(pro) + 25 tRNA(ser) + 30 tRNA(thr) + 3 tRNA(trp) + 6 tRNA(tyr) + 27 tRNA(val) in the cytosol. HMR_5153, no gene assigned.
- 13683 ATP_C10H16N5O13P3 + 207 glycyl-tRNA(gly)_C12H20NO11PR2(C5H8O6PR)n + 18244 H2O_H2O + 275 L-alanyl-tRNA(ala)_C13H22NO11PR2(C5H8O6PR)n + 150 L-arginyl-tRNA(arg)_C21H33N9O11PR(C5H8O6PR)n + 247 L-asparaginyl-tRNA(asn)_C14H23N2O12PR2(C5H8O6PR)n + 233 L-aspartyl-tRNA(asp)_C14H22NO13PR2(C5H8O6PR)n + 25 L-cysteinyl-tRNA(cys)_C18H26N6O11PSR(C5H8O6PR)n + 230 L-glutaminyl-tRNA(gln)_C20H29N7O12PR(C5H8O6PR)n + 298 L-glutamyl-tRNA(glu)_C20H28N6O13PR(C5H8O6PR)n + 115 L-histidyl-tRNA(his)_C16H24N3O11PR2(C5H8O6PR)n + 285 L-isoleucyl-tRNA(ile)_C21H32N6O11PR(C5H8O6PR)n + 533 L-leucyl-tRNA(leu)_C21H32N6O11PR(C5H8O6PR)n + 357 L-lysyl-tRNA(lys)_C16H29N2O11PR2(C5H8O6PR)n + 79 L-methionyl-tRNA(met)_C20H30N6O11PSR(C5H8O6PR)n + 224 L-phenylalanyl-tRNA(phe)_C19H26NO11PR2(C5H8O6PR)n + 171 L-prolyl-tRNA(pro)_C15H24NO11PR2(C5H8O6PR)n + 392 L-seryl-tRNA(ser)_C13H22NO12PR2(C5H8O6PR)n + 300 L-threonyl-tRNA(thr)_C14H24NO12PR2(C5H8O6PR)n + 37 L-tryptophanyl-tRNA(trp)_C26H31N7O11PR(C5H8O6PR)n + 151 L-tyrosyl-tRNA(tyr)_C24H30N6O12PR(C5H8O6PR)n + 252 L-valyl-tRNA(val)_C20H30N6O11PR(C5H8O6PR)n → 13683 ADP_C10H15N5O10P2 + apoB100 + 13683 Pi_H3PO4 + 275 tRNA(ala) + 150 tRNA(arg) + 247 tRNA(asn) + 233 tRNA(asp) + 25 tRNA(cys) + 230 tRNA(gln) + 298 tRNA(glu) + 207 tRNA(gly) + 115 tRNA(his) + 285 tRNA(ile) + 533 tRNA(leu) + 357 tRNA(lys) + 79 tRNA(met) + 224 tRNA(phe) + 171 tRNA(pro) + 392 tRNA(ser) + 300 tRNA(thr) + 37 tRNA(trp) + 151 tRNA(tyr) + 252 tRNA(val) in the cytosol. HMR_5154, no gene assigned.
- 372 ATP_C10H16N5O13P3 + 6 glycyl-tRNA(gly)_C12H20NO11PR2(C5H8O6PR)n + 496 H2O_H2O + 11 L-alanyl-tRNA(ala)_C13H22NO11PR2(C5H8O6PR)n + 9 L-arginyl-tRNA(arg)_C21H33N9O11PR(C5H8O6PR)n + L-asparaginyl-tRNA(asn)_C14H23N2O12PR2(C5H8O6PR)n + 8 L-aspartyl-tRNA(asp)_C14H22NO13PR2(C5H8O6PR)n + 2 L-cysteinyl-tRNA(cys)_C18H26N6O11PSR(C5H8O6PR)n + 7 L-glutaminyl-tRNA(gln)_C20H29N7O12PR(C5H8O6PR)n + 5 L-glutamyl-tRNA(glu)_C20H28N6O13PR(C5H8O6PR)n + L-histidyl-tRNA(his)_C16H24N3O11PR2(C5H8O6PR)n + 4 L-isoleucyl-tRNA(ile)_C21H32N6O11PR(C5H8O6PR)n + 20 L-leucyl-tRNA(leu)_C21H32N6O11PR(C5H8O6PR)n + 4 L-lysyl-tRNA(lys)_C16H29N2O11PR2(C5H8O6PR)n + 5 L-methionyl-tRNA(met)_C20H30N6O11PSR(C5H8O6PR)n + 3 L-phenylalanyl-tRNA(phe)_C19H26NO11PR2(C5H8O6PR)n + 9 L-prolyl-tRNA(pro)_C15H24NO11PR2(C5H8O6PR)n + 8 L-seryl-tRNA(ser)_C13H22NO12PR2(C5H8O6PR)n + 6 L-threonyl-tRNA(thr)_C14H24NO12PR2(C5H8O6PR)n + 4 L-tyrosyl-tRNA(tyr)_C24H30N6O12PR(C5H8O6PR)n + 11 L-valyl-tRNA(val)_C20H30N6O11PR(C5H8O6PR)n → 372 ADP_C10H15N5O10P2 + apo-[ACP] + 372 Pi_H3PO4 + 11 tRNA(ala) + 9 tRNA(arg) + tRNA(asn) + 8 tRNA(asp) + 2 tRNA(cys) + 7 tRNA(gln) + 5 tRNA(glu) + 6 tRNA(gly) + tRNA(his) + 4 tRNA(ile) + 20 tRNA(leu) + 4 tRNA(lys) + 5 tRNA(met) + 3 tRNA(phe) + 9 tRNA(pro) + 8 tRNA(ser) + 6 tRNA(thr) + 4 tRNA(tyr) + 11 tRNA(val) in the cytosol. HMR_5155, no gene assigned.
- 261 ATP_C10H16N5O13P3 + 3 glycyl-tRNA(gly)_C12H20NO11PR2(C5H8O6PR)n + 348 H2O_H2O + 3 L-alanyl-tRNA(ala)_C13H22NO11PR2(C5H8O6PR)n + L-arginyl-tRNA(arg)_C21H33N9O11PR(C5H8O6PR)n + L-asparaginyl-tRNA(asn)_C14H23N2O12PR2(C5H8O6PR)n + 13 L-aspartyl-tRNA(asp)_C14H22NO13PR2(C5H8O6PR)n + L-cysteinyl-tRNA(cys)_C18H26N6O11PSR(C5H8O6PR)n + 3 L-glutaminyl-tRNA(gln)_C20H29N7O12PR(C5H8O6PR)n + 9 L-glutamyl-tRNA(glu)_C20H28N6O13PR(C5H8O6PR)n + L-histidyl-tRNA(his)_C16H24N3O11PR2(C5H8O6PR)n + 8 L-isoleucyl-tRNA(ile)_C21H32N6O11PR(C5H8O6PR)n + 10 L-leucyl-tRNA(leu)_C21H32N6O11PR(C5H8O6PR)n + 7 L-lysyl-tRNA(lys)_C16H29N2O11PR2(C5H8O6PR)n + 5 L-methionyl-tRNA(met)_C20H30N6O11PSR(C5H8O6PR)n + 3 L-phenylalanyl-tRNA(phe)_C19H26NO11PR2(C5H8O6PR)n + 5 L-prolyl-tRNA(pro)_C15H24NO11PR2(C5H8O6PR)n + 3 L-seryl-tRNA(ser)_C13H22NO12PR2(C5H8O6PR)n + L-threonyl-tRNA(thr)_C14H24NO12PR2(C5H8O6PR)n + 4 L-tyrosyl-tRNA(tyr)_C24H30N6O12PR(C5H8O6PR)n + 6 L-valyl-tRNA(val)_C20H30N6O11PR(C5H8O6PR)n → 261 ADP_C10H15N5O10P2 + mitoApo-[ACP] + 261 Pi_H3PO4 + 3 tRNA(ala) + tRNA(arg) + tRNA(asn) + 13 tRNA(asp) + tRNA(cys) + 3 tRNA(gln) + 9 tRNA(glu) + 3 tRNA(gly) + tRNA(his) + 8 tRNA(ile) + 10 tRNA(leu) + 7 tRNA(lys) + 5 tRNA(met) + 3 tRNA(phe) + 5 tRNA(pro) + 3 tRNA(ser) + tRNA(thr) + 4 tRNA(tyr) + 6 tRNA(val) in the cytosol. HMR_5156, no gene assigned.
- 249 ATP_C10H16N5O13P3 + 3 glycyl-tRNA(gly)_C12H20NO11PR2(C5H8O6PR)n + 332 H2O_H2O + 5 L-alanyl-tRNA(ala)_C13H22NO11PR2(C5H8O6PR)n + 4 L-arginyl-tRNA(arg)_C21H33N9O11PR(C5H8O6PR)n + L-asparaginyl-tRNA(asn)_C14H23N2O12PR2(C5H8O6PR)n + 4 L-aspartyl-tRNA(asp)_C14H22NO13PR2(C5H8O6PR)n + 3 L-glutaminyl-tRNA(gln)_C20H29N7O12PR(C5H8O6PR)n + 8 L-glutamyl-tRNA(glu)_C20H28N6O13PR(C5H8O6PR)n + 4 L-isoleucyl-tRNA(ile)_C21H32N6O11PR(C5H8O6PR)n + 12 L-leucyl-tRNA(leu)_C21H32N6O11PR(C5H8O6PR)n + 9 L-lysyl-tRNA(lys)_C16H29N2O11PR2(C5H8O6PR)n + 2 L-methionyl-tRNA(met)_C20H30N6O11PSR(C5H8O6PR)n + 4 L-phenylalanyl-tRNA(phe)_C19H26NO11PR2(C5H8O6PR)n + 4 L-prolyl-tRNA(pro)_C15H24NO11PR2(C5H8O6PR)n + 9 L-seryl-tRNA(ser)_C13H22NO12PR2(C5H8O6PR)n + 3 L-threonyl-tRNA(thr)_C14H24NO12PR2(C5H8O6PR)n + L-tryptophanyl-tRNA(trp)_C26H31N7O11PR(C5H8O6PR)n + 7 L-valyl-tRNA(val)_C20H30N6O11PR(C5H8O6PR)n → 249 ADP_C10H15N5O10P2 + apoC1 + 249 Pi_H3PO4 + 5 tRNA(ala) + 4 tRNA(arg) + tRNA(asn) + 4 tRNA(asp) + 3 tRNA(gln) + 8 tRNA(glu) + 3 tRNA(gly) + 4 tRNA(ile) + 12 tRNA(leu) + 9 tRNA(lys) + 2 tRNA(met) + 4 tRNA(phe) + 4 tRNA(pro) + 9 tRNA(ser) + 3 tRNA(thr) + tRNA(trp) + 7 tRNA(val) in the cytosol. HMR_5157, no gene assigned.
- 303 ATP_C10H16N5O13P3 + 5 glycyl-tRNA(gly)_C12H20NO11PR2(C5H8O6PR)n + 404 H2O_H2O + 7 L-alanyl-tRNA(ala)_C13H22NO11PR2(C5H8O6PR)n + 2 L-arginyl-tRNA(arg)_C21H33N9O11PR(C5H8O6PR)n + L-asparaginyl-tRNA(asn)_C14H23N2O12PR2(C5H8O6PR)n + 4 L-aspartyl-tRNA(asp)_C14H22NO13PR2(C5H8O6PR)n + 8 L-glutaminyl-tRNA(gln)_C20H29N7O12PR(C5H8O6PR)n + 8 L-glutamyl-tRNA(glu)_C20H28N6O13PR(C5H8O6PR)n + L-isoleucyl-tRNA(ile)_C21H32N6O11PR(C5H8O6PR)n + 15 L-leucyl-tRNA(leu)_C21H32N6O11PR(C5H8O6PR)n + 6 L-lysyl-tRNA(lys)_C16H29N2O11PR2(C5H8O6PR)n + 3 L-methionyl-tRNA(met)_C20H30N6O11PSR(C5H8O6PR)n + 4 L-phenylalanyl-tRNA(phe)_C19H26NO11PR2(C5H8O6PR)n + 5 L-prolyl-tRNA(pro)_C15H24NO11PR2(C5H8O6PR)n + 9 L-seryl-tRNA(ser)_C13H22NO12PR2(C5H8O6PR)n + 10 L-threonyl-tRNA(thr)_C14H24NO12PR2(C5H8O6PR)n + L-tryptophanyl-tRNA(trp)_C26H31N7O11PR(C5H8O6PR)n + 5 L-tyrosyl-tRNA(tyr)_C24H30N6O12PR(C5H8O6PR)n + 7 L-valyl-tRNA(val)_C20H30N6O11PR(C5H8O6PR)n → 303 ADP_C10H15N5O10P2 + apoC2 + 303 Pi_H3PO4 + 7 tRNA(ala) + 2 tRNA(arg) + tRNA(asn) + 4 tRNA(asp) + 8 tRNA(gln) + 8 tRNA(glu) + 5 tRNA(gly) + tRNA(ile) + 15 tRNA(leu) + 6 tRNA(lys) + 3 tRNA(met) + 4 tRNA(phe) + 5 tRNA(pro) + 9 tRNA(ser) + 10 tRNA(thr) + tRNA(trp) + 5 tRNA(tyr) + 7 tRNA(val) in the cytosol. HMR_5158, no gene assigned.
- 297 ATP_C10H16N5O13P3 + 3 glycyl-tRNA(gly)_C12H20NO11PR2(C5H8O6PR)n + 396 H2O_H2O + 15 L-alanyl-tRNA(ala)_C13H22NO11PR2(C5H8O6PR)n + 4 L-arginyl-tRNA(arg)_C21H33N9O11PR(C5H8O6PR)n + 7 L-aspartyl-tRNA(asp)_C14H22NO13PR2(C5H8O6PR)n + 6 L-glutaminyl-tRNA(gln)_C20H29N7O12PR(C5H8O6PR)n + 5 L-glutamyl-tRNA(glu)_C20H28N6O13PR(C5H8O6PR)n + L-histidyl-tRNA(his)_C16H24N3O11PR2(C5H8O6PR)n + 11 L-leucyl-tRNA(leu)_C21H32N6O11PR(C5H8O6PR)n + 6 L-lysyl-tRNA(lys)_C16H29N2O11PR2(C5H8O6PR)n + 3 L-methionyl-tRNA(met)_C20H30N6O11PSR(C5H8O6PR)n + 4 L-phenylalanyl-tRNA(phe)_C19H26NO11PR2(C5H8O6PR)n + 3 L-prolyl-tRNA(pro)_C15H24NO11PR2(C5H8O6PR)n + 12 L-seryl-tRNA(ser)_C13H22NO12PR2(C5H8O6PR)n + 5 L-threonyl-tRNA(thr)_C14H24NO12PR2(C5H8O6PR)n + 3 L-tryptophanyl-tRNA(trp)_C26H31N7O11PR(C5H8O6PR)n + 2 L-tyrosyl-tRNA(tyr)_C24H30N6O12PR(C5H8O6PR)n + 9 L-valyl-tRNA(val)_C20H30N6O11PR(C5H8O6PR)n → 297 ADP_C10H15N5O10P2 + apoC3 + 297 Pi_H3PO4 + 15 tRNA(ala) + 4 tRNA(arg) + 7 tRNA(asp) + 6 tRNA(gln) + 5 tRNA(glu) + 3 tRNA(gly) + tRNA(his) + 11 tRNA(leu) + 6 tRNA(lys) + 3 tRNA(met) + 4 tRNA(phe) + 3 tRNA(pro) + 12 tRNA(ser) + 5 tRNA(thr) + 3 tRNA(trp) + 2 tRNA(tyr) + 9 tRNA(val) in the cytosol. HMR_5159, no gene assigned.
- 8022 ATP_C10H16N5O13P3 + 262 glycyl-tRNA(gly)_C12H20NO11PR2(C5H8O6PR)n + 10696 H2O_H2O + 134 L-alanyl-tRNA(ala)_C13H22NO11PR2(C5H8O6PR)n + 134 L-arginyl-tRNA(arg)_C21H33N9O11PR(C5H8O6PR)n + 138 L-asparaginyl-tRNA(asn)_C14H23N2O12PR2(C5H8O6PR)n + 176 L-aspartyl-tRNA(asp)_C14H22NO13PR2(C5H8O6PR)n + 48 L-cysteinyl-tRNA(cys)_C18H26N6O11PSR(C5H8O6PR)n + 110 L-glutaminyl-tRNA(gln)_C20H29N7O12PR(C5H8O6PR)n + 186 L-glutamyl-tRNA(glu)_C20H28N6O13PR(C5H8O6PR)n + 62 L-histidyl-tRNA(his)_C16H24N3O11PR2(C5H8O6PR)n + 104 L-isoleucyl-tRNA(ile)_C21H32N6O11PR(C5H8O6PR)n + 166 L-leucyl-tRNA(leu)_C21H32N6O11PR(C5H8O6PR)n + 154 L-lysyl-tRNA(lys)_C16H29N2O11PR2(C5H8O6PR)n + 48 L-methionyl-tRNA(met)_C20H30N6O11PSR(C5H8O6PR)n + 98 L-phenylalanyl-tRNA(phe)_C19H26NO11PR2(C5H8O6PR)n + 114 L-prolyl-tRNA(pro)_C15H24NO11PR2(C5H8O6PR)n + 278 L-seryl-tRNA(ser)_C13H22NO12PR2(C5H8O6PR)n + 182 L-threonyl-tRNA(thr)_C14H24NO12PR2(C5H8O6PR)n + 60 L-tryptophanyl-tRNA(trp)_C26H31N7O11PR(C5H8O6PR)n + 98 L-tyrosyl-tRNA(tyr)_C24H30N6O12PR(C5H8O6PR)n + 122 L-valyl-tRNA(val)_C20H30N6O11PR(C5H8O6PR)n → 8022 ADP_C10H15N5O10P2 + fibrinogen + 8022 Pi_H3PO4 + 134 tRNA(ala) + 134 tRNA(arg) + 138 tRNA(asn) + 176 tRNA(asp) + 48 tRNA(cys) + 110 tRNA(gln) + 186 tRNA(glu) + 262 tRNA(gly) + 62 tRNA(his) + 104 tRNA(ile) + 166 tRNA(leu) + 154 tRNA(lys) + 48 tRNA(met) + 98 tRNA(phe) + 114 tRNA(pro) + 278 tRNA(ser) + 182 tRNA(thr) + 60 tRNA(trp) + 98 tRNA(tyr) + 122 tRNA(val) in the cytosol. HMR_5160, no gene assigned.
- 1218 ATP_C10H16N5O13P3 + 31 glycyl-tRNA(gly)_C12H20NO11PR2(C5H8O6PR)n + 1624 H2O_H2O + 30 L-alanyl-tRNA(ala)_C13H22NO11PR2(C5H8O6PR)n + 9 L-arginyl-tRNA(arg)_C21H33N9O11PR(C5H8O6PR)n + 21 L-asparaginyl-tRNA(asn)_C14H23N2O12PR2(C5H8O6PR)n + 25 L-aspartyl-tRNA(asp)_C14H22NO13PR2(C5H8O6PR)n + 12 L-cysteinyl-tRNA(cys)_C18H26N6O11PSR(C5H8O6PR)n + 17 L-glutaminyl-tRNA(gln)_C20H29N7O12PR(C5H8O6PR)n + 25 L-glutamyl-tRNA(glu)_C20H28N6O13PR(C5H8O6PR)n + 13 L-histidyl-tRNA(his)_C16H24N3O11PR2(C5H8O6PR)n + 18 L-isoleucyl-tRNA(ile)_C21H32N6O11PR(C5H8O6PR)n + 31 L-leucyl-tRNA(leu)_C21H32N6O11PR(C5H8O6PR)n + 35 L-lysyl-tRNA(lys)_C16H29N2O11PR2(C5H8O6PR)n + 5 L-methionyl-tRNA(met)_C20H30N6O11PSR(C5H8O6PR)n + 8 L-phenylalanyl-tRNA(phe)_C19H26NO11PR2(C5H8O6PR)n + 21 L-prolyl-tRNA(pro)_C15H24NO11PR2(C5H8O6PR)n + 18 L-seryl-tRNA(ser)_C13H22NO12PR2(C5H8O6PR)n + 22 L-threonyl-tRNA(thr)_C14H24NO12PR2(C5H8O6PR)n + 8 L-tryptophanyl-tRNA(trp)_C26H31N7O11PR(C5H8O6PR)n + 21 L-tyrosyl-tRNA(tyr)_C24H30N6O12PR(C5H8O6PR)n + 36 L-valyl-tRNA(val)_C20H30N6O11PR(C5H8O6PR)n → 1218 ADP_C10H15N5O10P2 + haptoglobin + 1218 Pi_H3PO4 + 30 tRNA(ala) + 9 tRNA(arg) + 21 tRNA(asn) + 25 tRNA(asp) + 12 tRNA(cys) + 17 tRNA(gln) + 25 tRNA(glu) + 31 tRNA(gly) + 13 tRNA(his) + 18 tRNA(ile) + 31 tRNA(leu) + 35 tRNA(lys) + 5 tRNA(met) + 8 tRNA(phe) + 21 tRNA(pro) + 18 tRNA(ser) + 22 tRNA(thr) + 8 tRNA(trp) + 21 tRNA(tyr) + 36 tRNA(val) in the cytosol. HMR_5161, no gene assigned.
- 2430 ATP_C10H16N5O13P3 + 62 glycyl-tRNA(gly)_C12H20NO11PR2(C5H8O6PR)n + 3240 H2O_H2O + 37 L-alanyl-tRNA(ala)_C13H22NO11PR2(C5H8O6PR)n + 42 L-arginyl-tRNA(arg)_C21H33N9O11PR(C5H8O6PR)n + 40 L-asparaginyl-tRNA(asn)_C14H23N2O12PR2(C5H8O6PR)n + 36 L-aspartyl-tRNA(asp)_C14H22NO13PR2(C5H8O6PR)n + 48 L-cysteinyl-tRNA(cys)_C18H26N6O11PSR(C5H8O6PR)n + 31 L-glutaminyl-tRNA(gln)_C20H29N7O12PR(C5H8O6PR)n + 56 L-glutamyl-tRNA(glu)_C20H28N6O13PR(C5H8O6PR)n + 24 L-histidyl-tRNA(his)_C16H24N3O11PR2(C5H8O6PR)n + 22 L-isoleucyl-tRNA(ile)_C21H32N6O11PR(C5H8O6PR)n + 48 L-leucyl-tRNA(leu)_C21H32N6O11PR(C5H8O6PR)n + 49 L-lysyl-tRNA(lys)_C16H29N2O11PR2(C5H8O6PR)n + 11 L-methionyl-tRNA(met)_C20H30N6O11PSR(C5H8O6PR)n + 21 L-phenylalanyl-tRNA(phe)_C19H26NO11PR2(C5H8O6PR)n + 69 L-prolyl-tRNA(pro)_C15H24NO11PR2(C5H8O6PR)n + 56 L-seryl-tRNA(ser)_C13H22NO12PR2(C5H8O6PR)n + 61 L-threonyl-tRNA(thr)_C14H24NO12PR2(C5H8O6PR)n + 19 L-tryptophanyl-tRNA(trp)_C26H31N7O11PR(C5H8O6PR)n + 30 L-tyrosyl-tRNA(tyr)_C24H30N6O12PR(C5H8O6PR)n + 48 L-valyl-tRNA(val)_C20H30N6O11PR(C5H8O6PR)n → 2430 ADP_C10H15N5O10P2 + 2430 Pi_H3PO4 + plasminogen + 37 tRNA(ala) + 42 tRNA(arg) + 40 tRNA(asn) + 36 tRNA(asp) + 48 tRNA(cys) + 31 tRNA(gln) + 56 tRNA(glu) + 62 tRNA(gly) + 24 tRNA(his) + 22 tRNA(ile) + 48 tRNA(leu) + 49 tRNA(lys) + 11 tRNA(met) + 21 tRNA(phe) + 69 tRNA(pro) + 56 tRNA(ser) + 61 tRNA(thr) + 19 tRNA(trp) + 30 tRNA(tyr) + 48 tRNA(val) in the cytosol. HMR_5162, no gene assigned.
- 1866 ATP_C10H16N5O13P3 + 49 glycyl-tRNA(gly)_C12H20NO11PR2(C5H8O6PR)n + 2488 H2O_H2O + 42 L-alanyl-tRNA(ala)_C13H22NO11PR2(C5H8O6PR)n + 44 L-arginyl-tRNA(arg)_C21H33N9O11PR(C5H8O6PR)n + 25 L-asparaginyl-tRNA(asn)_C14H23N2O12PR2(C5H8O6PR)n + 35 L-aspartyl-tRNA(asp)_C14H22NO13PR2(C5H8O6PR)n + 26 L-cysteinyl-tRNA(cys)_C18H26N6O11PSR(C5H8O6PR)n + 26 L-glutaminyl-tRNA(gln)_C20H29N7O12PR(C5H8O6PR)n + 51 L-glutamyl-tRNA(glu)_C20H28N6O13PR(C5H8O6PR)n + 13 L-histidyl-tRNA(his)_C16H24N3O11PR2(C5H8O6PR)n + 22 L-isoleucyl-tRNA(ile)_C21H32N6O11PR(C5H8O6PR)n + 51 L-leucyl-tRNA(leu)_C21H32N6O11PR(C5H8O6PR)n + 29 L-lysyl-tRNA(lys)_C16H29N2O11PR2(C5H8O6PR)n + 9 L-methionyl-tRNA(met)_C20H30N6O11PSR(C5H8O6PR)n + 21 L-phenylalanyl-tRNA(phe)_C19H26NO11PR2(C5H8O6PR)n + 33 L-prolyl-tRNA(pro)_C15H24NO11PR2(C5H8O6PR)n + 38 L-seryl-tRNA(ser)_C13H22NO12PR2(C5H8O6PR)n + 36 L-threonyl-tRNA(thr)_C14H24NO12PR2(C5H8O6PR)n + 14 L-tryptophanyl-tRNA(trp)_C26H31N7O11PR(C5H8O6PR)n + 21 L-tyrosyl-tRNA(tyr)_C24H30N6O12PR(C5H8O6PR)n + 37 L-valyl-tRNA(val)_C20H30N6O11PR(C5H8O6PR)n → 1866 ADP_C10H15N5O10P2 + 1866 Pi_H3PO4 + prothrombin + 42 tRNA(ala) + 44 tRNA(arg) + 25 tRNA(asn) + 35 tRNA(asp) + 26 tRNA(cys) + 26 tRNA(gln) + 51 tRNA(glu) + 49 tRNA(gly) + 13 tRNA(his) + 22 tRNA(ile) + 51 tRNA(leu) + 29 tRNA(lys) + 9 tRNA(met) + 21 tRNA(phe) + 33 tRNA(pro) + 38 tRNA(ser) + 36 tRNA(thr) + 14 tRNA(trp) + 21 tRNA(tyr) + 37 tRNA(val) in the cytosol. HMR_5163, no gene assigned.
- 2094 ATP_C10H16N5O13P3 + 52 glycyl-tRNA(gly)_C12H20NO11PR2(C5H8O6PR)n + 2792 H2O_H2O + 61 L-alanyl-tRNA(ala)_C13H22NO11PR2(C5H8O6PR)n + 27 L-arginyl-tRNA(arg)_C21H33N9O11PR(C5H8O6PR)n + 34 L-asparaginyl-tRNA(asn)_C14H23N2O12PR2(C5H8O6PR)n + 45 L-aspartyl-tRNA(asp)_C14H22NO13PR2(C5H8O6PR)n + 40 L-cysteinyl-tRNA(cys)_C18H26N6O11PSR(C5H8O6PR)n + 17 L-glutaminyl-tRNA(gln)_C20H29N7O12PR(C5H8O6PR)n + 42 L-glutamyl-tRNA(glu)_C20H28N6O13PR(C5H8O6PR)n + 19 L-histidyl-tRNA(his)_C16H24N3O11PR2(C5H8O6PR)n + 15 L-isoleucyl-tRNA(ile)_C21H32N6O11PR(C5H8O6PR)n + 65 L-leucyl-tRNA(leu)_C21H32N6O11PR(C5H8O6PR)n + 58 L-lysyl-tRNA(lys)_C16H29N2O11PR2(C5H8O6PR)n + 10 L-methionyl-tRNA(met)_C20H30N6O11PSR(C5H8O6PR)n + 28 L-phenylalanyl-tRNA(phe)_C19H26NO11PR2(C5H8O6PR)n + 32 L-prolyl-tRNA(pro)_C15H24NO11PR2(C5H8O6PR)n + 41 L-seryl-tRNA(ser)_C13H22NO12PR2(C5H8O6PR)n + 30 L-threonyl-tRNA(thr)_C14H24NO12PR2(C5H8O6PR)n + 8 L-tryptophanyl-tRNA(trp)_C26H31N7O11PR(C5H8O6PR)n + 26 L-tyrosyl-tRNA(tyr)_C24H30N6O12PR(C5H8O6PR)n + 48 L-valyl-tRNA(val)_C20H30N6O11PR(C5H8O6PR)n → [apotransferin] + 2094 ADP_C10H15N5O10P2 + 2094 Pi_H3PO4 + 61 tRNA(ala) + 27 tRNA(arg) + 34 tRNA(asn) + 45 tRNA(asp) + 40 tRNA(cys) + 17 tRNA(gln) + 42 tRNA(glu) + 52 tRNA(gly) + 19 tRNA(his) + 15 tRNA(ile) + 65 tRNA(leu) + 58 tRNA(lys) + 10 tRNA(met) + 28 tRNA(phe) + 32 tRNA(pro) + 41 tRNA(ser) + 30 tRNA(thr) + 8 tRNA(trp) + 26 tRNA(tyr) + 48 tRNA(val) in the cytosol. HMR_5164, no gene assigned.
- 951 ATP_C10H16N5O13P3 + 18 glycyl-tRNA(gly)_C12H20NO11PR2(C5H8O6PR)n + 1268 H2O_H2O + 39 L-alanyl-tRNA(ala)_C13H22NO11PR2(C5H8O6PR)n + 34 L-arginyl-tRNA(arg)_C21H33N9O11PR(C5H8O6PR)n + L-asparaginyl-tRNA(asn)_C14H23N2O12PR2(C5H8O6PR)n + 11 L-aspartyl-tRNA(asp)_C14H22NO13PR2(C5H8O6PR)n + 2 L-cysteinyl-tRNA(cys)_C18H26N6O11PSR(C5H8O6PR)n + 32 L-glutaminyl-tRNA(gln)_C20H29N7O12PR(C5H8O6PR)n + 40 L-glutamyl-tRNA(glu)_C20H28N6O13PR(C5H8O6PR)n + 2 L-histidyl-tRNA(his)_C16H24N3O11PR2(C5H8O6PR)n + 2 L-isoleucyl-tRNA(ile)_C21H32N6O11PR(C5H8O6PR)n + 41 L-leucyl-tRNA(leu)_C21H32N6O11PR(C5H8O6PR)n + 13 L-lysyl-tRNA(lys)_C16H29N2O11PR2(C5H8O6PR)n + 8 L-methionyl-tRNA(met)_C20H30N6O11PSR(C5H8O6PR)n + 4 L-phenylalanyl-tRNA(phe)_C19H26NO11PR2(C5H8O6PR)n + 8 L-prolyl-tRNA(pro)_C15H24NO11PR2(C5H8O6PR)n + 14 L-seryl-tRNA(ser)_C13H22NO12PR2(C5H8O6PR)n + 12 L-threonyl-tRNA(thr)_C14H24NO12PR2(C5H8O6PR)n + 8 L-tryptophanyl-tRNA(trp)_C26H31N7O11PR(C5H8O6PR)n + 4 L-tyrosyl-tRNA(tyr)_C24H30N6O12PR(C5H8O6PR)n + 24 L-valyl-tRNA(val)_C20H30N6O11PR(C5H8O6PR)n → 951 ADP_C10H15N5O10P2 + apoE + 951 Pi_H3PO4 + 39 tRNA(ala) + 34 tRNA(arg) + tRNA(asn) + 11 tRNA(asp) + 2 tRNA(cys) + 32 tRNA(gln) + 40 tRNA(glu) + 18 tRNA(gly) + 2 tRNA(his) + 2 tRNA(ile) + 41 tRNA(leu) + 13 tRNA(lys) + 8 tRNA(met) + 4 tRNA(phe) + 8 tRNA(pro) + 14 tRNA(ser) + 12 tRNA(thr) + 8 tRNA(trp) + 4 tRNA(tyr) + 24 tRNA(val) in the cytosol. HMR_5165, no gene assigned.
- 801 ATP_C10H16N5O13P3 + 11 glycyl-tRNA(gly)_C12H20NO11PR2(C5H8O6PR)n + 1068 H2O_H2O + 23 L-alanyl-tRNA(ala)_C13H22NO11PR2(C5H8O6PR)n + 17 L-arginyl-tRNA(arg)_C21H33N9O11PR(C5H8O6PR)n + 5 L-asparaginyl-tRNA(asn)_C14H23N2O12PR2(C5H8O6PR)n + 16 L-aspartyl-tRNA(asp)_C14H22NO13PR2(C5H8O6PR)n + 19 L-glutaminyl-tRNA(gln)_C20H29N7O12PR(C5H8O6PR)n + 30 L-glutamyl-tRNA(glu)_C20H28N6O13PR(C5H8O6PR)n + 6 L-histidyl-tRNA(his)_C16H24N3O11PR2(C5H8O6PR)n + 41 L-leucyl-tRNA(leu)_C21H32N6O11PR(C5H8O6PR)n + 22 L-lysyl-tRNA(lys)_C16H29N2O11PR2(C5H8O6PR)n + 4 L-methionyl-tRNA(met)_C20H30N6O11PSR(C5H8O6PR)n + 8 L-phenylalanyl-tRNA(phe)_C19H26NO11PR2(C5H8O6PR)n + 10 L-prolyl-tRNA(pro)_C15H24NO11PR2(C5H8O6PR)n + 16 L-seryl-tRNA(ser)_C13H22NO12PR2(C5H8O6PR)n + 12 L-threonyl-tRNA(thr)_C14H24NO12PR2(C5H8O6PR)n + 5 L-tryptophanyl-tRNA(trp)_C26H31N7O11PR(C5H8O6PR)n + 7 L-tyrosyl-tRNA(tyr)_C24H30N6O12PR(C5H8O6PR)n + 15 L-valyl-tRNA(val)_C20H30N6O11PR(C5H8O6PR)n → 801 ADP_C10H15N5O10P2 + apoA1 + 801 Pi_H3PO4 + 23 tRNA(ala) + 17 tRNA(arg) + 5 tRNA(asn) + 16 tRNA(asp) + 19 tRNA(gln) + 30 tRNA(glu) + 11 tRNA(gly) + 6 tRNA(his) + 41 tRNA(leu) + 22 tRNA(lys) + 4 tRNA(met) + 8 tRNA(phe) + 10 tRNA(pro) + 16 tRNA(ser) + 12 tRNA(thr) + 5 tRNA(trp) + 7 tRNA(tyr) + 15 tRNA(val) in the cytosol. HMR_5166 (EC 3.4.24.19), no gene assigned.
- 315 ATP_C10H16N5O13P3 + 5 glycyl-tRNA(gly)_C12H20NO11PR2(C5H8O6PR)n + 420 H2O_H2O + 8 L-alanyl-tRNA(ala)_C13H22NO11PR2(C5H8O6PR)n + 3 L-asparaginyl-tRNA(asn)_C14H23N2O12PR2(C5H8O6PR)n + 7 L-aspartyl-tRNA(asp)_C14H22NO13PR2(C5H8O6PR)n + 5 L-cysteinyl-tRNA(cys)_C18H26N6O11PSR(C5H8O6PR)n + 5 L-glutaminyl-tRNA(gln)_C20H29N7O12PR(C5H8O6PR)n + 10 L-glutamyl-tRNA(glu)_C20H28N6O13PR(C5H8O6PR)n + L-histidyl-tRNA(his)_C16H24N3O11PR2(C5H8O6PR)n + 4 L-isoleucyl-tRNA(ile)_C21H32N6O11PR(C5H8O6PR)n + 6 L-leucyl-tRNA(leu)_C21H32N6O11PR(C5H8O6PR)n + 12 L-lysyl-tRNA(lys)_C16H29N2O11PR2(C5H8O6PR)n + 3 L-methionyl-tRNA(met)_C20H30N6O11PSR(C5H8O6PR)n + 9 L-phenylalanyl-tRNA(phe)_C19H26NO11PR2(C5H8O6PR)n + 3 L-prolyl-tRNA(pro)_C15H24NO11PR2(C5H8O6PR)n + 7 L-seryl-tRNA(ser)_C13H22NO12PR2(C5H8O6PR)n + 4 L-threonyl-tRNA(thr)_C14H24NO12PR2(C5H8O6PR)n + L-tryptophanyl-tRNA(trp)_C26H31N7O11PR(C5H8O6PR)n + L-tyrosyl-tRNA(tyr)_C24H30N6O12PR(C5H8O6PR)n + 11 L-valyl-tRNA(val)_C20H30N6O11PR(C5H8O6PR)n → 315 ADP_C10H15N5O10P2 + 315 Pi_H3PO4 + thioredoxin_C6H9NO2S2R2 + 8 tRNA(ala) + 3 tRNA(asn) + 7 tRNA(asp) + 5 tRNA(cys) + 5 tRNA(gln) + 10 tRNA(glu) + 5 tRNA(gly) + tRNA(his) + 4 tRNA(ile) + 6 tRNA(leu) + 12 tRNA(lys) + 3 tRNA(met) + 9 tRNA(phe) + 3 tRNA(pro) + 7 tRNA(ser) + 4 tRNA(thr) + tRNA(trp) + tRNA(tyr) + 11 tRNA(val) in the cytosol. HMR_5167, no gene assigned.
- 498 ATP_C10H16N5O13P3 + 10 glycyl-tRNA(gly)_C12H20NO11PR2(C5H8O6PR)n + 664 H2O_H2O + 11 L-alanyl-tRNA(ala)_C13H22NO11PR2(C5H8O6PR)n + 9 L-arginyl-tRNA(arg)_C21H33N9O11PR(C5H8O6PR)n + 4 L-asparaginyl-tRNA(asn)_C14H23N2O12PR2(C5H8O6PR)n + 12 L-aspartyl-tRNA(asp)_C14H22NO13PR2(C5H8O6PR)n + 3 L-cysteinyl-tRNA(cys)_C18H26N6O11PSR(C5H8O6PR)n + 10 L-glutaminyl-tRNA(gln)_C20H29N7O12PR(C5H8O6PR)n + 6 L-glutamyl-tRNA(glu)_C20H28N6O13PR(C5H8O6PR)n + 3 L-histidyl-tRNA(his)_C16H24N3O11PR2(C5H8O6PR)n + 9 L-isoleucyl-tRNA(ile)_C21H32N6O11PR(C5H8O6PR)n + 15 L-leucyl-tRNA(leu)_C21H32N6O11PR(C5H8O6PR)n + 11 L-lysyl-tRNA(lys)_C16H29N2O11PR2(C5H8O6PR)n + 4 L-methionyl-tRNA(met)_C20H30N6O11PSR(C5H8O6PR)n + 6 L-phenylalanyl-tRNA(phe)_C19H26NO11PR2(C5H8O6PR)n + 12 L-prolyl-tRNA(pro)_C15H24NO11PR2(C5H8O6PR)n + 8 L-seryl-tRNA(ser)_C13H22NO12PR2(C5H8O6PR)n + 12 L-threonyl-tRNA(thr)_C14H24NO12PR2(C5H8O6PR)n + 2 L-tryptophanyl-tRNA(trp)_C26H31N7O11PR(C5H8O6PR)n + 2 L-tyrosyl-tRNA(tyr)_C24H30N6O12PR(C5H8O6PR)n + 17 L-valyl-tRNA(val)_C20H30N6O11PR(C5H8O6PR)n → 498 ADP_C10H15N5O10P2 + mitothioredoxin_C10H14N4O4S2R4 + 498 Pi_H3PO4 + 11 tRNA(ala) + 9 tRNA(arg) + 4 tRNA(asn) + 12 tRNA(asp) + 3 tRNA(cys) + 10 tRNA(gln) + 6 tRNA(glu) + 10 tRNA(gly) + 3 tRNA(his) + 9 tRNA(ile) + 15 tRNA(leu) + 11 tRNA(lys) + 4 tRNA(met) + 6 tRNA(phe) + 12 tRNA(pro) + 8 tRNA(ser) + 12 tRNA(thr) + 2 tRNA(trp) + 2 tRNA(tyr) + 17 tRNA(val) in the cytosol. HMR_5168, no gene assigned.
- 855 ATP_C10H16N5O13P3 + 21 glycyl-tRNA(gly)_C12H20NO11PR2(C5H8O6PR)n + 1140 H2O_H2O + 21 L-alanyl-tRNA(ala)_C13H22NO11PR2(C5H8O6PR)n + 20 L-arginyl-tRNA(arg)_C21H33N9O11PR(C5H8O6PR)n + 11 L-asparaginyl-tRNA(asn)_C14H23N2O12PR2(C5H8O6PR)n + 10 L-aspartyl-tRNA(asp)_C14H22NO13PR2(C5H8O6PR)n + 5 L-cysteinyl-tRNA(cys)_C18H26N6O11PSR(C5H8O6PR)n + 17 L-glutaminyl-tRNA(gln)_C20H29N7O12PR(C5H8O6PR)n + 22 L-glutamyl-tRNA(glu)_C20H28N6O13PR(C5H8O6PR)n + 6 L-histidyl-tRNA(his)_C16H24N3O11PR2(C5H8O6PR)n + 10 L-isoleucyl-tRNA(ile)_C21H32N6O11PR(C5H8O6PR)n + 31 L-leucyl-tRNA(leu)_C21H32N6O11PR(C5H8O6PR)n + 19 L-lysyl-tRNA(lys)_C16H29N2O11PR2(C5H8O6PR)n + 12 L-methionyl-tRNA(met)_C20H30N6O11PSR(C5H8O6PR)n + 6 L-phenylalanyl-tRNA(phe)_C19H26NO11PR2(C5H8O6PR)n + 12 L-prolyl-tRNA(pro)_C15H24NO11PR2(C5H8O6PR)n + 20 L-seryl-tRNA(ser)_C13H22NO12PR2(C5H8O6PR)n + 12 L-threonyl-tRNA(thr)_C14H24NO12PR2(C5H8O6PR)n + 5 L-tryptophanyl-tRNA(trp)_C26H31N7O11PR(C5H8O6PR)n + 4 L-tyrosyl-tRNA(tyr)_C24H30N6O12PR(C5H8O6PR)n + 21 L-valyl-tRNA(val)_C20H30N6O11PR(C5H8O6PR)n → 855 ADP_C10H15N5O10P2 + 855 Pi_H3PO4 + STAR + 21 tRNA(ala) + 20 tRNA(arg) + 11 tRNA(asn) + 10 tRNA(asp) + 5 tRNA(cys) + 17 tRNA(gln) + 22 tRNA(glu) + 21 tRNA(gly) + 6 tRNA(his) + 10 tRNA(ile) + 31 tRNA(leu) + 19 tRNA(lys) + 12 tRNA(met) + 6 tRNA(phe) + 12 tRNA(pro) + 20 tRNA(ser) + 12 tRNA(thr) + 5 tRNA(trp) + 4 tRNA(tyr) + 21 tRNA(val) in the cytosol. HMR_5169, no gene assigned.
- 579 ATP_C10H16N5O13P3 + 13 glycyl-tRNA(gly)_C12H20NO11PR2(C5H8O6PR)n + 772 H2O_H2O + 10 L-alanyl-tRNA(ala)_C13H22NO11PR2(C5H8O6PR)n + 4 L-arginyl-tRNA(arg)_C21H33N9O11PR(C5H8O6PR)n + 3 L-asparaginyl-tRNA(asn)_C14H23N2O12PR2(C5H8O6PR)n + 9 L-aspartyl-tRNA(asp)_C14H22NO13PR2(C5H8O6PR)n + 8 L-cysteinyl-tRNA(cys)_C18H26N6O11PSR(C5H8O6PR)n + 4 L-glutaminyl-tRNA(gln)_C20H29N7O12PR(C5H8O6PR)n + 11 L-glutamyl-tRNA(glu)_C20H28N6O13PR(C5H8O6PR)n + 3 L-histidyl-tRNA(his)_C16H24N3O11PR2(C5H8O6PR)n + 12 L-isoleucyl-tRNA(ile)_C21H32N6O11PR(C5H8O6PR)n + 28 L-leucyl-tRNA(leu)_C21H32N6O11PR(C5H8O6PR)n + 11 L-lysyl-tRNA(lys)_C16H29N2O11PR2(C5H8O6PR)n + 4 L-methionyl-tRNA(met)_C20H30N6O11PSR(C5H8O6PR)n + 5 L-phenylalanyl-tRNA(phe)_C19H26NO11PR2(C5H8O6PR)n + 19 L-prolyl-tRNA(pro)_C15H24NO11PR2(C5H8O6PR)n + 20 L-seryl-tRNA(ser)_C13H22NO12PR2(C5H8O6PR)n + 10 L-threonyl-tRNA(thr)_C14H24NO12PR2(C5H8O6PR)n + 3 L-tryptophanyl-tRNA(trp)_C26H31N7O11PR(C5H8O6PR)n + 4 L-tyrosyl-tRNA(tyr)_C24H30N6O12PR(C5H8O6PR)n + 12 L-valyl-tRNA(val)_C20H30N6O11PR(C5H8O6PR)n → 579 ADP_C10H15N5O10P2 + GM2A + 579 Pi_H3PO4 + 10 tRNA(ala) + 4 tRNA(arg) + 3 tRNA(asn) + 9 tRNA(asp) + 8 tRNA(cys) + 4 tRNA(gln) + 11 tRNA(glu) + 13 tRNA(gly) + 3 tRNA(his) + 12 tRNA(ile) + 28 tRNA(leu) + 11 tRNA(lys) + 4 tRNA(met) + 5 tRNA(phe) + 19 tRNA(pro) + 20 tRNA(ser) + 10 tRNA(thr) + 3 tRNA(trp) + 4 tRNA(tyr) + 12 tRNA(val) in the cytosol. HMR_5170, no gene assigned.
- 975 ATP_C10H16N5O13P3 + 28 glycyl-tRNA(gly)_C12H20NO11PR2(C5H8O6PR)n + 1300 H2O_H2O + 38 L-alanyl-tRNA(ala)_C13H22NO11PR2(C5H8O6PR)n + 23 L-arginyl-tRNA(arg)_C21H33N9O11PR(C5H8O6PR)n + 5 L-asparaginyl-tRNA(asn)_C14H23N2O12PR2(C5H8O6PR)n + 14 L-aspartyl-tRNA(asp)_C14H22NO13PR2(C5H8O6PR)n + 6 L-cysteinyl-tRNA(cys)_C18H26N6O11PSR(C5H8O6PR)n + 7 L-glutaminyl-tRNA(gln)_C20H29N7O12PR(C5H8O6PR)n + 15 L-glutamyl-tRNA(glu)_C20H28N6O13PR(C5H8O6PR)n + 10 L-histidyl-tRNA(his)_C16H24N3O11PR2(C5H8O6PR)n + 6 L-isoleucyl-tRNA(ile)_C21H32N6O11PR(C5H8O6PR)n + 37 L-leucyl-tRNA(leu)_C21H32N6O11PR(C5H8O6PR)n + 14 L-lysyl-tRNA(lys)_C16H29N2O11PR2(C5H8O6PR)n + 14 L-methionyl-tRNA(met)_C20H30N6O11PSR(C5H8O6PR)n + 10 L-phenylalanyl-tRNA(phe)_C19H26NO11PR2(C5H8O6PR)n + 26 L-prolyl-tRNA(pro)_C15H24NO11PR2(C5H8O6PR)n + 25 L-seryl-tRNA(ser)_C13H22NO12PR2(C5H8O6PR)n + 10 L-threonyl-tRNA(thr)_C14H24NO12PR2(C5H8O6PR)n + 3 L-tryptophanyl-tRNA(trp)_C26H31N7O11PR(C5H8O6PR)n + 14 L-tyrosyl-tRNA(tyr)_C24H30N6O12PR(C5H8O6PR)n + 20 L-valyl-tRNA(val)_C20H30N6O11PR(C5H8O6PR)n → 975 ADP_C10H15N5O10P2 + apocytochrome-C_(C4H6N2O2SR2)2 + 975 Pi_H3PO4 + 38 tRNA(ala) + 23 tRNA(arg) + 5 tRNA(asn) + 14 tRNA(asp) + 6 tRNA(cys) + 7 tRNA(gln) + 15 tRNA(glu) + 28 tRNA(gly) + 10 tRNA(his) + 6 tRNA(ile) + 37 tRNA(leu) + 14 tRNA(lys) + 14 tRNA(met) + 10 tRNA(phe) + 26 tRNA(pro) + 25 tRNA(ser) + 10 tRNA(thr) + 3 tRNA(trp) + 14 tRNA(tyr) + 20 tRNA(val) in the cytosol. HMR_5171, no gene assigned.
- 1050 ATP_C10H16N5O13P3 + 18 glycyl-tRNA(gly)_C12H20NO11PR2(C5H8O6PR)n + 1400 H2O_H2O + 22 L-alanyl-tRNA(ala)_C13H22NO11PR2(C5H8O6PR)n + 12 L-arginyl-tRNA(arg)_C21H33N9O11PR(C5H8O6PR)n + 12 L-asparaginyl-tRNA(asn)_C14H23N2O12PR2(C5H8O6PR)n + 26 L-aspartyl-tRNA(asp)_C14H22NO13PR2(C5H8O6PR)n + 6 L-cysteinyl-tRNA(cys)_C18H26N6O11PSR(C5H8O6PR)n + 14 L-glutaminyl-tRNA(gln)_C20H29N7O12PR(C5H8O6PR)n + 15 L-glutamyl-tRNA(glu)_C20H28N6O13PR(C5H8O6PR)n + 9 L-histidyl-tRNA(his)_C16H24N3O11PR2(C5H8O6PR)n + 12 L-isoleucyl-tRNA(ile)_C21H32N6O11PR(C5H8O6PR)n + 39 L-leucyl-tRNA(leu)_C21H32N6O11PR(C5H8O6PR)n + 18 L-lysyl-tRNA(lys)_C16H29N2O11PR2(C5H8O6PR)n + 8 L-methionyl-tRNA(met)_C20H30N6O11PSR(C5H8O6PR)n + 20 L-phenylalanyl-tRNA(phe)_C19H26NO11PR2(C5H8O6PR)n + 15 L-prolyl-tRNA(pro)_C15H24NO11PR2(C5H8O6PR)n + 31 L-seryl-tRNA(ser)_C13H22NO12PR2(C5H8O6PR)n + 25 L-threonyl-tRNA(thr)_C14H24NO12PR2(C5H8O6PR)n + 7 L-tryptophanyl-tRNA(trp)_C26H31N7O11PR(C5H8O6PR)n + 13 L-tyrosyl-tRNA(tyr)_C24H30N6O12PR(C5H8O6PR)n + 28 L-valyl-tRNA(val)_C20H30N6O11PR(C5H8O6PR)n → 1050 ADP_C10H15N5O10P2 + glycogenin_C10H10N2O3R2 + 1050 Pi_H3PO4 + 22 tRNA(ala) + 12 tRNA(arg) + 12 tRNA(asn) + 26 tRNA(asp) + 6 tRNA(cys) + 14 tRNA(gln) + 15 tRNA(glu) + 18 tRNA(gly) + 9 tRNA(his) + 12 tRNA(ile) + 39 tRNA(leu) + 18 tRNA(lys) + 8 tRNA(met) + 20 tRNA(phe) + 15 tRNA(pro) + 31 tRNA(ser) + 25 tRNA(thr) + 7 tRNA(trp) + 13 tRNA(tyr) + 28 tRNA(val) in the cytosol. HMR_5172, no gene assigned.

Subsystem: Protein assembly